One subsystem of CS_bin_1_pep (JianfengLiu1/Biohydrogen_GEMs_iMeta), a genome-scale metabolic model of an organism or community that the file does not name: 4 reactions and 10 genes.
The model file names no subsystems; reactions are grouped by the subsystem or pathway that their identifiers have in BiGG, VMH, KEGG or MetaCyc, so a group may be only a fragment of its pathway.

1. Cytochrome-c oxidase (2 protons translocated) periplasm, EC 1.9.3.1
   2 Ferrocytochrome C [cytosol] + 4 H+ [cytosol] + 0.5 O2 [cytosol] => 2 Ferricytochrome c [cytosol] + H2O [cytosol] + 2 H+ [periplasm]
   Genes: CS_bin_1_GM002207 and CS_bin_1_GM002208 and CS_bin_1_GM002209

2. Menaquinone cytochrome oxidoreductase (periplasmic) 3 proton translocated / 2e-
   2 Ferricytochrome c [cytosol] + H+ [cytosol] + Menaquinol 8 [cytosol] => 2 Ferrocytochrome C [cytosol] + 3 H+ [periplasm] + Menaquinone 8 [cytosol]
   Genes: CS_bin_1_GM000560 or (CS_bin_1_GM002216 and CS_bin_1_GM002217)

3. Menaquinone:FAD oxidoreductase
   FADH2 + Menaquinone 8 => FAD + Menaquinol 8  (cytosol)
   Genes: CS_bin_1_GM000251 or (CS_bin_1_GM000093 and CS_bin_1_GM000251)

4. Formate Dehydrogenase (menaquinone-8) (periplasm) 2 protons, EC 1.2.2.1
   Formate [periplasm] + 3 H+ [cytosol] + Menaquinone 8 [cytosol] => CO2 [periplasm] + 2 H+ [periplasm] + Menaquinol 8 [cytosol]
   Genes: CS_bin_1_GM001447 and CS_bin_1_GM001448

Subsystem: Energy Metabolism